Cardiolipin Biosynthesis CL(a-13:0/a-15:0/a-15:0/21:0) (SMP0359630)

Organism: Homo sapiens
Category: Metabolite Pathway / Metabolic

Description:
Cardiolipin (CL) is an important component of the inner mitochondrial membrane where it constitutes about 20% of the total lipid composition. It is essential for the optimal function of numerous enzymes that are involved in mitochondrial energy metabolism (Wikipedia). Cardiolipin biosynthesis occurs mainly in the mitochondria, but there also exists an alternative synthesis route for CDP-diacylglycerol that takes place in the endoplasmic reticulum. This second route may supplement this pathway. All membrane-localized enzymes are coloured dark green in the image. First, dihydroxyacetone phosphate (or glycerone phosphate) from glycolysis is used by the cytosolic enzyme glycerol-3-phosphate dehydrogenase [NAD(+)] to synthesize sn-glycerol 3-phosphate. Second, the mitochondrial outer membrane enzyme glycerol-3-phosphate acyltransferase esterifies an acyl-group to the sn-1 position of sn-glycerol 3-phosphate to form 1-acyl-sn-glycerol 3-phosphate (lysophosphatidic acid or LPA). Third, the enzyme 1-acyl-sn-glycerol-3-phosphate acyltransferase converts LPA into phosphatidic acid (PA or 1,2-diacyl-sn-glycerol 3-phosphate) by esterifying an acyl-group to the sn-2 position of the glycerol backbone. PA is then transferred to the inner mitochondrial membrane to continue cardiolipin synthesis. Fourth, magnesium-dependent phosphatidate cytidylyltransferase catalyzes the conversion of PA into CDP-diacylglycerol. Fifth, CDP-diacylglycerol--glycerol-3-phosphate 3-phosphatidyltransferase synthesizes phosphatidylglycerophosphate (PGP). Sixth, phosphatidylglycerophosphatase and protein-tyrosine phosphatase dephosphorylates PGP to form phosphatidylglycerol (PG). Last, cardiolipin synthase catalyzes the synthesis of cardiolipin by transferring a phosphatidyl group from a second CDP-diacylglycerol to PG. It requires a divalent metal cation cofactor.

Reactions among these elements:
1. Dihydroxyacetone phosphate + NADH => Glycerol 3-phosphate + NAD; catalysed by Glycerol-3-phosphate dehydrogenase [NAD(+)], cytoplasmic (GPD1)
2. Anteisotridecanoyl-CoA + Glycerol 3-phosphate => Coenzyme A + LysoPA(a-13:0/0:0); catalysed by Glycerol-3-phosphate acyltransferase (GPAM)
3. LysoPA(a-13:0/0:0) + Anteisopentadecanoyl-CoA => PA(a-13:0/a-15:0) + Coenzyme A; catalysed by 1-Acyl-sn-glycerol-3-phosphate acyltransferase epsilon (AGPAT5)
4. Cytidine triphosphate + PA(a-13:0/a-15:0) => Pyrophosphate + CDP-DG(a-13:0/a-15:0); catalysed by Phosphatidate cytidylyltransferase 2 (CDS2)
5. CDP-DG(a-13:0/a-15:0) + Glycerol 3-phosphate => PGP(a-13:0/a-15:0) + Cytidine monophosphate; catalysed by CDP-diacylglycerol--glycerol-3-phosphate 3-phosphatidyltransferase, mitochondrial (PGS1)

Proteins:
Glycerol-3-phosphate dehydrogenase [NAD(+)], cytoplasmic (GPD1, P21695); 1-Acyl-sn-glycerol-3-phosphate acyltransferase epsilon (AGPAT5, Q9NUQ2); Phosphatidate cytidylyltransferase 2 (CDS2, O95674); CDP-diacylglycerol--glycerol-3-phosphate 3-phosphatidyltransferase, mitochondrial (PGS1, Q32NB8); Phosphatidylglycerophosphatase and protein-tyrosine phosphatase 1 (PTPMT1, Q8WUK0); Cardiolipin synthase (CRLS1, Q9UJA2); Glycerol-3-phosphate acyltransferase

Genes in the diagram:
GPAM

Metabolites:
Anteisopentadecanoyl-CoA; Anteisotridecanoyl-CoA; CDP-DG(a-13:0/a-15:0); Coenzyme A; Cytidine monophosphate; Cytidine triphosphate; Dihydroxyacetone phosphate; Glycerol 3-phosphate; Hydrogen Ion; LysoPA(a-13:0/0:0); NAD; NADH; PA(a-13:0/a-15:0); PG(16:0/16:0); PGP(a-13:0/a-15:0); Phosphate; Pyrophosphate; Water

References:
PMID 16678169, PMID 21173190, PMID 22409430, PMID 16460752, PMID 24549054, PMID 7772607, PMID 14702039, PMID 17974005